One subsystem of 1249650.3 (emmamglass/PATHGENN), a genome-scale metabolic model of Ehrlichia chaffeensis str. West Paces: 4 reactions and 9 genes.
The model file names no subsystems; reactions are grouped by the subsystem or pathway that their identifiers have in BiGG, VMH, KEGG or MetaCyc, so a group may be only a fragment of its pathway.
Identifiers like ech:ECH_0735 are KEGG genes, often of other species, which seem to stand in for this genome's matching genes.

1. Hydrogen selenide:NADP+ oxidoreductase, EC 1.8.1.-, 1.8.1.9
   Selenite + 3 NADPH + 4 H+ <-> Selenide + 3 H2O + 3 NADP  (cytosol)
   Genes: ech:ECH_0735 or ech:ECH_0649 or mkn:MKAN_27165 or sali:L593_11230

2. methaneselenol:NADP+ oxidoreductase, EC 1.8.1.9
   Methylselenic acid + 2 NADPH + 3 H+ <-> Methaneselenol + 2 H2O + 2 NADP  (cytosol)
   Genes: ech:ECH_0735 or ech:ECH_0649 or mkn:MKAN_27165 or sali:L593_11230

3. 5-methyltetrahydropteroyltri-L-glutamate:L-selenohomocysteine Se-methyltransferase, EC 2.1.1.13, 2.1.1.14
   5-Methyltetrahydropteroyltri-L-glutamate + Selenohomocysteine <-> Tetrahydropteroyltri-L-glutamate + Selenomethionine  (cytosol)
   Genes: daa:AKL17_2636

4. ATP:selenate adenylyltransferase, EC 2.7.7.4
   Selenate + ATP <-> Adenylylselenate + PPi  (cytosol)
   Genes: talb:FTW19_00855 or star:G3545_22785 or rpe:RPE_1761 or cdq:BOQ54_18705

Subsystem: Selenocompound metabolism